Path2Models BMID000000141086: Folate biosynthesis
Organism: Thermoanaerobacter pseudethanolicus (strain ATCC 33223 / 39E)
20 reactions and 17 genes.
The model assigns no subsystems; reactions are grouped by the KEGG pathway of their KEGG reaction, so a group may be only a fragment of its pathway. Arrows are two-way because the pipeline did not curate directions.

1. 7,8-dihydropteroate:L-glutamate ligase (ADP-forming) (MNXR32670_i), EC 6.3.2.12, 6.3.2.17
   H(+) + dihydrofolate(2-) + ADP + phosphate <=> ATP + L-glutamate + 7,8-dihydropteroate  (intracellular)
   Genes: Teth39_1528 or MetaCyc_GH4W_1570_MONOMER
   KEGG R02237

2. 2-amino-4-hydroxy-6-hydroxymethyl-7,8-dihydropteridine-diphosphate:4-aminobenzoate 2-amino-4-hydroxydihydropteridine-6-methenyltransferase (MNXR55231_i), EC 2.5.1.15
   2-Amino-4-hydroxy-6-hydroxymethyl-7,8-dihydropteridine diphosphate + 4-aminobenzoate <=> diphosphate(3-) + 7,8-dihydropteroate  (intracellular)
   Genes: Teth39_0320 or MetaCyc_GH4W_327_MONOMER
   KEGG R03067

3. 2-amino-4-hydroxy-6-hydroxymethyl-7,8-dihydropteridine:4-aminobenzoate 2-amino-4-hydroxydihydropteridine-6-methenyltransferase (MNXR1587_i), EC 2.5.1.15
   H2O + 7,8-dihydropteroate <=> 4-aminobenzoate + 2-amino-6-(hydroxymethyl)-7,8-dihydropteridin-4-ol  (intracellular)
   Genes: Teth39_0320
   KEGG R03066

4. ATP:2-amino-4-hydroxy-6-hydroxymethyl-7,8-dihydropteridine 6'-pyrophosphotransferase (MNXR55638_i), EC 2.7.6.3
   H(+) + 2-Amino-4-hydroxy-6-hydroxymethyl-7,8-dihydropteridine diphosphate + AMP <=> ATP + 2-amino-6-(hydroxymethyl)-7,8-dihydropteridin-4-ol  (intracellular)
   Genes: Teth39_0321 or MetaCyc_GH4W_328_MONOMER
   KEGG R03503

5. 2-amino-4-hydroxy-6-(D-erythro-1,2,3-trihydroxypropyl)-7,8-dihydropteridine glycolaldehyde-lyase (MNXR1567_i), EC 4.1.2.25
   7,8-dihydroneopterin <=> glycolaldehyde + 2-amino-6-(hydroxymethyl)-7,8-dihydropteridin-4-ol  (intracellular)
   Genes: MetaCyc_GH4W_327_MONOMER
   KEGG R03504

6. 4-amino-4-deoxychorismate pyruvate-lyase (MNXR467_i), EC 4.1.3.38
   H(+) + pyruvate + 4-aminobenzoate <=> 4-amino-4-deoxychorismate(1-)  (intracellular)
   Genes: MetaCyc_GH4W_1094_MONOMER
   KEGG R05553

7. chorismate:L-glutamine aminotransferase (MNXR30623_i), EC 2.6.1.85
   chorismate(2-) + L-glutamine zwitterion <=> 4-amino-4-deoxychorismate(1-) + L-glutamate  (intracellular)
   Genes: MetaCyc_GH4W_7_MONOMER or MetaCyc_GH4W_1704_MONOMER
   KEGG R01716

8. Tetrahydrofolyl-[Glu](n):L-glutamate gamma-ligase (ADP-forming) (MNXR36005_i), EC 6.3.2.17
   Tetrahydrofolyl-[Glu](n) + ATP + L-glutamate <=> Tetrahydrofolyl-[Glu](n) + ADP + phosphate  (intracellular)
   Genes: Teth39_1528
   KEGG R04241

9. Tetrahydrofolate:L-glutamate gamma-ligase (ADP-forming) (MNXR55940_i), EC 6.3.2.17
   ATP + (6S)-5,6,7,8-tetrahydrofolate + L-glutamate <=> a tetrahydrofolate-glutamate + ADP + phosphate  (intracellular)
   Genes: Teth39_1528
   KEGG R00942

10. GTP 8,9-lyase (cyclic pyranopterin monophosphate-forming) (MNXR61132_i), EC 4.1.99.18
   H2O + GTP <=> diphosphate(3-) + cyclic pyranopterin monophosphate hydrate  (intracellular)
   Genes: Teth39_0861 or Teth39_0862
   KEGG R09394

11. R04638 (MNXR1717_i), EC 3.6.1.-, 3.6.1.n4
   H2O + 7,8-dihydroneopterin 3'-triphosphate(4-) <=> H(+) + diphosphate(3-) + 7,8-dihydroneopterin 3'-phosphate(2-)  (intracellular)
   KEGG R04638

12. R04621 (MNXR1716_i), EC 3.6.1.-
   phosphate + 7,8-dihydroneopterin <=> 7,8-dihydroneopterin 3'-phosphate(2-) + H2O  (intracellular)
   KEGG R04621

13. GTP 8,9-hydrolase (MNXR59148_i), EC 3.5.4.16
   H(+) + H2O + GTP <=> Formamidopyrimidine nucleoside triphosphate  (intracellular)
   Genes: Teth39_0319
   KEGG R00428

14. formamidopyrimidine nucleoside triphosphate amidohydrolase (MNXR59764_i), EC 3.5.4.16
   H2O + Formamidopyrimidine nucleoside triphosphate <=> 2 H(+) + formate + triaminopyrimidine triphosphate  (intracellular)
   Genes: Teth39_0319
   KEGG R05046

15. 2,5-Diaminopyrimidine nucleoside triphosphate mutase (MNXR59765_i), EC 3.5.4.16
   H(+) + triaminopyrimidine triphosphate <=> 2,5-Diamino-6-(5'-triphosphoryl-3',4'-trihydroxy-2'-oxopentyl)- amino-4-oxopyrimidine  (intracellular)
   Genes: Teth39_0319
   KEGG R05048

16. 2-Amino-4-hydroxy-6-(erythro-1,2,3-trihydroxypropyl) dihydropteridine triphosphate hydrolase (MNXR59688_i), EC 3.5.4.16
   H(+) + H2O + 7,8-dihydroneopterin 3'-triphosphate(4-) <=> 2,5-Diamino-6-(5'-triphosphoryl-3',4'-trihydroxy-2'-oxopentyl)- amino-4-oxopyrimidine  (intracellular)
   Genes: Teth39_0319
   KEGG R04639

17. 7-aminomethyl-7-carbaguanine:NADP+ oxidoreductase (MNXR8748_i), EC 1.7.1.13
   3 H(+) + 7-cyano-7-deazaguanine + 2 NADPH <=> 7-ammoniomethyl-7-deazaguanine + 2 NADP(+)  (intracellular)
   Genes: Teth39_1438 or MetaCyc_GH4W_1478_MONOMER
   KEGG R07605

18. 5,6,7,8-tetrahydrofolate:NADP+ oxidoreductase (MNXR1561_i), EC 1.5.1.3
   H(+) + dihydrofolate(2-) + NADPH <=> NADP(+) + (6S)-5,6,7,8-tetrahydrofolate  (intracellular)
   Genes: MetaCyc_GH4W_1321_MONOMER
   KEGG R00939

19. 2-amino-4-hydroxy-6-(erythro-1,2,3-trihydroxypropyl) dihydropteridine triphosphate lyase (MNXR4511_i), EC 4.2.3.12
   H(+) + triphosphate(4-) + 6-pyruvoyl-5,6,7,8-tetrahydropterin <=> H(+) + 7,8-dihydroneopterin 3'-triphosphate(4-)  (intracellular)
   Genes: Teth39_0322 or MetaCyc_GH4W_329_MONOMER
   KEGG R04286

20. 7,8-dihydroneopterin 3'-triphosphate acetaldehyde-lyase (6-carboxy-5,6,7,8-tetrahydropterin and triphosphate-forming) (MNXR19140_i), EC 4.1.2.50
   H(+) + H2O + 7,8-dihydroneopterin 3'-triphosphate(4-) <=> 2 H(+) + 6-carboxy-5,6,7,8-tetrahydropterin + triphosphate(4-) + acetaldehyde  (intracellular)
   Genes: Teth39_0322
   KEGG R09959

Genes: Teth39_1528, MetaCyc_GH4W_1570_MONOMER, Teth39_0320, MetaCyc_GH4W_327_MONOMER, Teth39_0321, MetaCyc_GH4W_328_MONOMER, Teth39_0319, Teth39_0322, MetaCyc_GH4W_329_MONOMER, Teth39_0861, Teth39_0862, Teth39_1438, MetaCyc_GH4W_1478_MONOMER, MetaCyc_GH4W_1321_MONOMER, MetaCyc_GH4W_1094_MONOMER, MetaCyc_GH4W_7_MONOMER, MetaCyc_GH4W_1704_MONOMER